Methionine and cysteine metabolism in Campylobacter jejuni subsp jejuni 60004
Subsystem of AGORA2 Campylobacter jejuni subsp jejuni 60004, a genome-scale metabolic model of Campylobacter jejuni subsp jejuni 60004, version 2.01. It holds 20 reactions and 20 genes.

- 5 Methyltetrahydropteroyltri L glutamate + S-Adenosyl-L-homocysteine + H+ ⇌ S-Adenosyl-L-methionine + Tetrahydropteroyltri L glutamate in the cytosol. Methyltransferase (EC 2.1.1.-), encoded by CJE11_RS07350.
- 3 S-Adenosyl-L-methionine ⇌ 3 5-Methylthioadenosine + 4 H+ + Nicotianamine in the cytosol. S-adenosyl-L-methionine:S-adenosyl-L-methionine 3-amino-3-carboxypropyltransferase, encoded by CJE11_RS02530.
- L-homoserine + Succinyl-CoA → CoA + O-Succinyl-L-homoserine in the cytosol. homoserine O-succinyltransferase (EC 2.3.1.46), encoded by 889217.3.497.peg.
- Hydrogen sulfide + O-Succinyl-L-homoserine → H+ + L-homocysteine + Succinate in the cytosol. O-succinylhomoserine lyase (H2S), irreversible (EC 4.2.99.9), encoded by CJE11_RS06295.
- O-Acetyl-L-homoserine + Reduced thioredoxin + thiosulfate(2-) ⇌ Acetate + H+ + L-homocysteine + Sulfite + Oxidized thioredoxin in the cytosol. O-Acetyl-L-homoserine acetate-lyase (EC 2.5.1.49), encoded by CJE11_RS06295.
- O-Acetyl-L-serine + Reduced thioredoxin + thiosulfate(2-) ⇌ Acetate + L-cysteine + H+ + Sulfite + Oxidized thioredoxin in the cytosol. cysteine synthase (Thiosulfate) (EC 2.5.1.47), encoded by CJE11_RS02530.
- L-cysteine + H2O → Hydrogen sulfide + Ammonium + Pyruvate in the cytosol. Cysteine Desulfhydrase (EC 4.4.1.1), encoded by CJE11_RS04225 or WP_002855396.1.
- O-Acetyl-L-homoserine + Hydrogen sulfide → Acetate + H+ + L-homocysteine in the cytosol. O-acetylhomoserine (thiol)-lyase (EC 2.5.1.49), encoded by 889217.3.498.peg.
- L-homocysteine + L-serine → L-cystathionine + H2O in the cytosol. Cystathionine Beta-Synthase (EC 4.2.1.22), encoded by 889217.3.1265_5.peg.
- 5 Methyltetrahydropteroyltri L glutamate + L-homocysteine → L-methionine + Tetrahydropteroyltri L glutamate in the cytosol. 5 methyltetrahydropteroyltriglutamate homocysteine S methyltransferase (EC 2.1.1.14), encoded by 889217.3.272_18.peg.
- ATP + H2O + L-methionine → S-Adenosyl-L-methionine + phosphate + Diphosphate in the cytosol. Methionine Adenosyltransferase (EC 2.5.1.6), encoded by CJE11_RS08255.
- L-Methionine Sulfoxide + Reduced thioredoxin ⇌ H2O + L-methionine + Oxidized thioredoxin in the cytosol. L-methionine-S-oxide reductase, reversible (EC 1.8.4.13, 1.8.4.14), encoded by CJE11_RS05410.
- O-Acetyl-L-serine + Hydrogen sulfide → Acetate + L-cysteine + H+ in the cytosol. cysteine synthase (EC 2.5.1.47), encoded by 889217.3.1265_5.peg.
- 3-mercaptopyruvate + Sulfite → Pyruvate + thiosulfate(2-) in the cytosol. 3-Mercaptopyruvate:Cyanide Sulfurtransferase (EC 2.8.1.2), encoded by CJE11_RS05290 or WP_002851400.1.
- 3-Mercaptolactate + NAD+ ⇌ H+ + 3-mercaptopyruvate + NADH in the cytosol. 3-Mercaptolactate:NAD+ Oxidoreductase (EC 1.1.1.27), encoded by WP_002869630.1 or CJE11_RS00610.
- hydrogen cyanide + 3-mercaptopyruvate → H+ + Pyruvate + thiocyanate in the cytosol. 3-Mercaptopyruvate Sulfurtransferase (EC 2.8.1.2), encoded by WP_002851400.1 or CJE11_RS05290.
- S-Ribosyl-L-homocysteine → 4,5-dihydroxy-2,3-pentanedione + L-homocysteine in the cytosol. S-ribosylhomocysteine cleavage enzyme (EC 4.4.1.21), encoded by WP_002859279.1 or CJE11_RS07365.
- Acetyl-CoA + L-serine → O-Acetyl-L-serine + CoA in the cytosol. Serine acetyltransferase (EC 2.3.1.30), encoded by 889217.3.473_1.peg.
- 2 Ferrocytochrome C + 2 H+ + sulfate → 2 Ferricytochrome c + H2O + Sulfite in the cytosol. Sulfate reductase (EC 1.8.2.1), encoded by WP_002857273.1.
- L-serine → Ammonium + Pyruvate in the cytosol. L-Serine Ammonia-Lyase Ec:4.3.1.17, encoded by CJE11_RS03360 and CJE11_RS03360.

Genes: CJE11_RS07350, 889217.3.498.peg, CJE11_RS06295, CJE11_RS02530, CJE11_RS04225, WP_002855396.1, 889217.3.1265_5.peg, CJE11_RS05290, WP_002851400.1, 889217.3.497.peg, WP_002869630.1, CJE11_RS00610, CJE11_RS08255, CJE11_RS05410, 889217.3.272_18.peg, WP_002859279.1, CJE11_RS07365, 889217.3.473_1.peg, WP_002857273.1, CJE11_RS03360